Lactobacillus kunkeei strain MP2 (Tjmoutinho/Lactobacillus): Butanoate metabolism
Organism: Apilactobacillus kunkeei
3 reactions and 2 genes.
The model file names no subsystems; reactions are grouped by the subsystem or pathway that their identifiers have in BiGG, VMH, KEGG or MetaCyc, so a group may be only a fragment of its pathway.

reaction | equation | compartment | EC | gene rule | PMID
(R,R)-Butane-2,3-diol:NAD+ oxidoreductase | NAD + BDOH ⇌ NADH + H+ + ACTN | cytosol | 1.1.1.4 | 148814_._5_._peg_._109 | -
(R)-Acetoin racemase | ACTN ⇌ (S)-Acetoin | cytosol | 5.1.2.4 | 148814_._5_._peg_._393 | -
Acetoin:NAD+ oxidoreductase | NAD + ACTN ⇌ NADH + H+ + DTYL | cytosol | 1.1.1.-, 1.1.1.304, 1.1.1.5 | 148814_._5_._peg_._109 | -